A KEGG organism pathway
Organism: Papaver somniferum (opium poppy) (Eukaryotes > Plants > Eudicots > Poppy family)
Genes are placed on KEGG's reference pathway by orthology. The organism may not use every step.

Reactions
  trans-Cinnamate => 4-Coumarate. trans-Cinnamate + [Reduced NADPH---hemoprotein reductase] + Oxygen <=> 4-Coumarate + [Oxidized NADPH---hemoprotein reductase] + H2O (R02253, EC 1.14.14.91). Catalysed by trans-cinnamate 4-monooxygenase: 113310740, 113322609.
  6-Hydroxyhexanoic acid => Adipate semialdehyde. 6-Hydroxyhexanoic acid + NADP+ <=> Adipate semialdehyde + NADPH + H+ (R05231, EC 1.1.1.2). Catalysed by alcohol dehydrogenase (NADP+): 113298276, 113303246, 113310344, 113310979, 113320822, 113323519.
  1-Hydroxymethylnaphthalene => 1-Naphthaldehyde. 1-Hydroxymethylnaphthalene + NAD+ <=> 1-Naphthaldehyde + NADH + H+ (R06917, EC 1.1.1.1). Catalysed by S-(hydroxymethyl)glutathione dehydrogenase / alcohol dehydrogenase: 113278682, 113285357, 113286744, 113286745, 113286746, 113290229, 113311956, 113311965, 113318175, 113349863.
  (2-Naphthyl)methanol => 2-Naphthaldehyde. (2-Naphthyl)methanol + NAD+ <=> 2-Naphthaldehyde + NADH + H+ (R06927, EC 1.1.1.1). Catalysed by S-(hydroxymethyl)glutathione dehydrogenase / alcohol dehydrogenase: 113278682, 113285357, 113286744, 113286745, 113286746, 113290229, 113311956, 113311965, 113318175, 113349863.
  Cinnamoyl-CoA => p-Coumaroyl-CoA. Cinnamoyl-CoA + [Reduced NADPH---hemoprotein reductase] + Oxygen <=> p-Coumaroyl-CoA + [Oxidized NADPH---hemoprotein reductase] + H2O (R08815, EC 1.14.14.91). Catalysed by trans-cinnamate 4-monooxygenase: 113310740, 113322609.

This pathway is Degradation of aromatic compounds - Papaver somniferum (opium poppy).
KEGG pathway psom01220
Class: Pathway map

Microorganisms are known to be capable of degrading diverse chemical substances including man-made chemicals in the environment that are mostly aromatic compounds. This diagram illustrates combination patterns of reaction modules for biodegradation of aromatic compounds, consisting of three main types of ring dihydroxylation modules, followed by meta- or ortho-cleavage modules, together with an optional preprocessing module for converting methyl group to carboxyl group on the aromatic ring.
